AGORA2 Salmonella enterica subsp enterica serovar Enteritidis str 543463 40 18: Valine, leucine, and isoleucine metabolism
Organism: Salmonella enterica subsp enterica serovar Enteritidis str 543463 40 18
31 reactions and 32 genes.

1. acyl-CoA dehydrogenase (Isobutiryl-CoA) (ACOADH2), EC 1.3.8.1
   2 isobutyryl-CoA(4-) + O2 => 2 2-Methylprop-2-enoyl-CoA + 2 H2O  (cytosol)
   Genes: SEEE4018_RS44575

2. 2-Methylpropanoyl-coa[c]:(acceptor) 2,3-oxidoreductase (IBCOAMPO), EC 1.3.8.1, 1.3.8.7, 1.3.99.12
   FAD + isobutyryl-CoA(4-) <=> 2-Methylprop-2-enoyl-CoA + FADH2  (cytosol)
   Genes: SEEE4018_RS30685

3. dihydroxy-acid dehydratase (2,3-dihydroxy-3-methylbutanoate) (DHAD1), EC 4.2.1.9
   (R)-2,3-Dihydroxy-3-methylbutanoate => 3-methyl-2-oxobutanoate + H2O  (cytosol)
   Genes: 984216.3.1421.peg or 984216.3.909.peg

4. 3-methyl-2-oxobutanoate synthase (3MOBS), EC 2.3.3.13, 4.1.3.12
   3-Carboxy-3-hydroxy-4-methylpentanoate + CoA + H+ <=> 3-methyl-2-oxobutanoate + Acetyl-CoA + H2O  (cytosol)
   Genes: 984216.3.3563.peg

5. Valine Transaminase (VALTA), EC 2.6.1.42, 2.6.1.6
   2-Oxoglutarate + L-valine <=> 3-methyl-2-oxobutanoate + L-glutamate  (cytosol)
   Genes: 984216.3.908_18.peg

6. Valine-pyruvate aminotransferase, reversible (VPAMTr), EC 2.6.1.66
   Pyruvate + L-valine <=> 3-methyl-2-oxobutanoate + L-alanine  (cytosol)
   Genes: 984216.3.2883.peg

7. Isoleucine Transaminase (ILETA), EC 2.6.1.42
   2-Oxoglutarate + L-isoleucine <=> 3-methyl-2-oxopentanoate + L-glutamate  (cytosol)
   Genes: 984216.3.908_18.peg

8. 2-oxoisovalerate dehydrogenase (acylating; 3-methyl-2-oxopentanoate) (OIVD3), EC 1.2.1.25
   3-methyl-2-oxopentanoate + CoA + NAD+ => 2-methylbutanoyl-CoA(4-) + CO2 + NADH  (cytosol)

9. (S)-2-methylbutanoyl-coa[c]:acceptor 2,3-oxidoreductase (2MECOAOX), EC 1.3.8.1, 1.3.8.7, 1.3.99.12
   2-methylbutanoyl-CoA(4-) + FAD <=> 2-methylcrotonoyl-CoA(4-) + FADH2  (cytosol)
   Genes: SEEE4018_RS30685

10. (S)-2-methylbutanoyl-CoA:oxygen 2,3-oxidoreductase (ACOAD20), EC 1.3.8.1
   2 2-methylbutanoyl-CoA(4-) + O2 => 2 2-methylcrotonoyl-CoA(4-) + 2 H2O  (cytosol)
   Genes: SEEE4018_RS44575

11. Leucine Transaminase (LEUTA), EC 2.6.1.42, 2.6.1.6, 2.6.1.67
   2-Oxoglutarate + L-leucine <=> 4-methyl-2-oxopentanoate + L-glutamate  (cytosol)
   Genes: 984216.3.908_18.peg

12. 2-oxoisovalerate dehydrogenase (acylating; 4-methyl-2-oxopentaoate) (OIVD1r), EC 1.2.1.25
   4-methyl-2-oxopentanoate + CoA + NAD+ <=> CO2 + Isovaleryl-CoA + NADH  (cytosol)

13. 3 hydroxyisobutyrate dehydrogenase (HIBD), EC 1.1.1.31
   3-hydroxy-2-methylpropanoate + NAD+ => 2-methyl-3-oxopropanoate + H+ + NADH  (cytosol)
   Genes: SEEE4018_RS29310

14. (2R,3S)-3-methylmalate:NAD+ oxidoreductase (IPMD2)
   D-erythro-3-Methylmalate + NAD+ => 2-Oxobutanoate + CO2 + NADH  (cytosol)
   Genes: 984216.3.3564.peg

15. (S)-2-Aceto-2-hydroxybutanoate pyruvate-lyase (carboxylating) (ACHBPL), EC 2.2.1.6
   2-Oxobutanoate + Hydroxy ethyl Thiamin diphosphate <=> (S)-2-Aceto-2-hydroxybutanoate + Thiamine diphosphate  (cytosol)
   Genes: 984216.3.3307_6.peg or 984216.3.3308_7.peg or 984216.3.3560_7.peg or 984216.3.3561_6.peg or 984216.3.906_6.peg or 984216.3.907_7.peg

16. (S)-2-Aceto-2-hydroxybutanoate isomerase (2AHBUTI), EC 1.1.1.86, 5.4.99.3
   (S)-2-Aceto-2-hydroxybutanoate <=> (R)-3-Hydroxy-3-methyl-2-oxopentanoate  (cytosol)
   Genes: SEEE4018_RS28965

17. (R)-2,3-Dihydroxy-3-methylpentanoate:NADP+ oxidoreductase (23DHMPO), EC 1.1.1.86
   (R)-2,3-Dihydroxy-3-methylpentanoate + NADP+ <=> (R)-3-Hydroxy-3-methyl-2-oxopentanoate + H+ + NADPH  (cytosol)
   Genes: SEEE4018_RS28965

18. ketol-acid reductoisomerase (2-Acetolactate) (KARA2), EC 1.1.1.86
   (S)-2-Aceto-2-hydroxybutanoate + H+ + NADPH <=> (R)-2,3-Dihydroxy-3-methylpentanoate + NADP+  (cytosol)
   Genes: 984216.3.914.peg

19. Dihydroxy-acid dehydratase (2,3-dihydroxy-3-methylpentanoate) (DHAD2), EC 4.2.1.9
   (R)-2,3-Dihydroxy-3-methylpentanoate => 3-methyl-2-oxopentanoate + H2O  (cytosol)
   Genes: 984216.3.1421.peg or 984216.3.909.peg

20. pyruvatethiamin diphosphate acetaldehydetransferase (ACLS_a), EC 2.2.1.6
   H+ + Pyruvate + Thiamine diphosphate => CO2 + Hydroxy ethyl Thiamin diphosphate  (cytosol)
   Genes: SEEE4018_RS33330 or ((SEEE4018_RS41060 or SEEE4018_RS39910 or SEEE4018_RS28925) and (SEEE4018_RS39915 or SEEE4018_RS41055 or SEEE4018_RS28930)) or SEEE4018_RS40870

21. 2-Acetolactate pyruvate-lyase (carboxylating) (ACLS_b), EC 2.2.1.6
   (S)-2-Acetolactate + Thiamine diphosphate <=> Hydroxy ethyl Thiamin diphosphate + Pyruvate  (cytosol)
   Genes: 984216.3.3307_6.peg or 984216.3.3308_7.peg or 984216.3.3560_7.peg or 984216.3.3561_6.peg or 984216.3.906_6.peg or 984216.3.907_7.peg

22. Lipoamide synthase (LPAMS), EC 1.2.4.1
   S-Acetyldihydrolipoamide + Thiamine diphosphate => Hydroxy ethyl Thiamin diphosphate + lipoamide  (cytosol)
   Genes: SEEE4018_RS40870

23. 3-isopropylmalate dehydrogenase (EC 1.1.1.85) (IPMDr)
   3-Carboxy-2-hydroxy-4-methylpentanoate + NAD+ <=> 3-Carboxy-4-methyl-2-oxopentanoate + H+ + NADH  (cytosol)
   Genes: 984216.3.3564.peg

24. 2-Oxo-4-methyl-3-carboxypentanoate decarboxylation (OMCDC), EC 1.1.1.85
   3-Carboxy-4-methyl-2-oxopentanoate + H+ => 4-methyl-2-oxopentanoate + CO2  (cytosol)

25. 3-isopropylmalate dehydratase (IPPMIa), EC 4.2.1.33
   3-Carboxy-2-hydroxy-4-methylpentanoate <=> 2-Isopropylmaleate + H2O  (cytosol)
   Genes: 984216.3.3565_15.peg or 984216.3.3566_16.peg or 984216.3.4320_15.peg or 984216.3.4321_16.peg

26. 2-isopropylmalate hydratase (IPPMIb), EC 4.2.1.33
   2-Isopropylmaleate + H2O <=> 3-Carboxy-3-hydroxy-4-methylpentanoate  (cytosol)
   Genes: 984216.3.3565_15.peg or 984216.3.3566_16.peg or 984216.3.4320_15.peg or 984216.3.4321_16.peg

27. ketol-acid reductoisomerase (2,3-dihydroxy-3-methylbutanoate) (KARA1), EC 1.1.1.86
   (R)-2,3-Dihydroxy-3-methylbutanoate + NADP+ <=> (S)-2-Acetolactate + H+ + NADPH  (cytosol)
   Genes: 984216.3.914.peg

28. (S)-2-Acetolactate isomerase (ALACI), EC 5.4.99.3, 1.1.1.86
   (S)-2-Acetolactate <=> 2-Oxo-3-hydroxyisovalerate  (cytosol)
   Genes: 984216.3.914.peg

29. ketol-acid reductoisomerase (2,3-dihydroxy-3-methylbutanoate) (KARA3), EC 1.1.1.86
   (R)-2,3-Dihydroxy-3-methylbutanoate + NADP+ <=> 2-Oxo-3-hydroxyisovalerate + H+ + NADPH  (cytosol)
   Genes: 984216.3.914.peg

30. 2-Methylacetyl-CoA thiolase (MACCOAT), EC 2.3.1.16
   2-methylacetoacetyl-CoA(4-) + CoA => Acetyl-CoA + Propanoyl-CoA  (cytosol)
   Genes: SEEE4018_RS29305 or SEEE4018_RS33225

31. methylmalonate-semialdehyde dehydrogenase (propanol) (MMSAD2), EC 1.2.1.27
   CoA + NAD+ + Propanal => H+ + NADH + Propanoyl-CoA  (cytosol)
   Genes: SEEE4018_RS31985

Genes: SEEE4018_RS28965, SEEE4018_RS30685, 984216.3.3563.peg, 984216.3.3307_6.peg, 984216.3.3308_7.peg, 984216.3.3560_7.peg, 984216.3.3561_6.peg, 984216.3.906_6.peg, 984216.3.907_7.peg, SEEE4018_RS33330, SEEE4018_RS41060, SEEE4018_RS39910, SEEE4018_RS28925, SEEE4018_RS39915, SEEE4018_RS41055, SEEE4018_RS28930, SEEE4018_RS40870, SEEE4018_RS44575, 984216.3.914.peg, 984216.3.1421.peg, 984216.3.909.peg, SEEE4018_RS29310, 984216.3.908_18.peg, 984216.3.3564.peg, 984216.3.3565_15.peg, 984216.3.3566_16.peg, 984216.3.4320_15.peg, 984216.3.4321_16.peg, SEEE4018_RS29305, SEEE4018_RS33225, SEEE4018_RS31985, 984216.3.2883.peg